# Metabolic pathways - Salinibacter ruber DSM 13855 (part 4 of 7)
KEGG pathway sru01100
Organism: Salinibacter ruber DSM 13855 (Prokaryotes > Bacteria > Rhodothermota > Salinibacter)
Genes are placed on KEGG's reference pathway by orthology. The organism may not use every step.

## Pyridoxal phosphate biosynthesis, erythrose-4P => pyridoxal-P (module M00124, partly present)
5) 2-Amino-3-oxo-4-phosphonooxybutyrate <=> 3-Amino-2-oxopropyl phosphate. Reaction R07406. No gene is listed for this step.
6) 3-Amino-2-oxopropyl phosphate <=> Pyridoxine phosphate. 3-Amino-2-oxopropyl phosphate + 1-Deoxy-D-xylulose 5-phosphate <=> Pyridoxine phosphate + Orthophosphate + 2 H2O (R05838, EC 2.6.99.2). Catalysed by pyridoxine 5-phosphate synthase: pdxJ (SRU_2080).
7) Pyridoxine phosphate <=> Pyridoxal phosphate. Pyridoxine phosphate + Oxygen <=> Hydrogen peroxide + Pyridoxal phosphate (R00278, EC 1.4.3.5). Catalysed by pyridoxamine 5'-phosphate oxidase: pdxH (SRU_0544), SRU_1422.

## Adenine ribonucleotide degradation, AMP => Urate (module M00958, partly present)
1) AMP <=> IMP. Reaction R00181. No gene is listed for this step.
2) IMP <=> Inosine. IMP + H2O <=> Inosine + Orthophosphate (R01126, EC 3.1.3.5). Catalysed by 5'-nucleotidase: SRU_1491; 5'/3'-nucleotidase: surE (SRU_1842).
3) From the substrate of step 1: AMP <=> Adenosine. AMP + H2O <=> Adenosine + Orthophosphate (R00183, EC 3.1.3.5). Catalysed by 5'-nucleotidase: SRU_1491; 5'/3'-nucleotidase: surE.
4) Adenosine <=> Inosine. Adenosine + H2O <=> Inosine + Ammonia (R01560, EC 3.5.4.4). Catalysed by adenosine deaminase: add (SRU_0673); purine-nucleoside/S-methyl-5'-thioadenosine phosphorylase / adenosine deaminase: SRU_2231.
5) Inosine <=> Hypoxanthine. Inosine + Orthophosphate <=> Hypoxanthine + alpha-D-Ribose 1-phosphate (R01863, EC 2.4.2.1). Catalysed by purine-nucleoside phosphorylase: SRU_0692, deoD (SRU_2131); purine-nucleoside/S-methyl-5'-thioadenosine phosphorylase / adenosine deaminase: SRU_2231.
6) Hypoxanthine <=> Xanthine. Reaction R01768 or R01769. No gene is listed for this step.
7) Xanthine <=> Urate. Reaction R02103 or R02107. No gene is listed for this step.

## UDP-MurNAc biosynthesis, Fru-6P => UDP-MurNAc (module M00995, partly present)
1) D-Fructose 6-phosphate <=> D-Glucosamine 6-phosphate. L-Glutamine + D-Fructose 6-phosphate <=> L-Glutamate + D-Glucosamine 6-phosphate (R00768, EC 2.6.1.16). Catalysed by glutamine---fructose-6-phosphate transaminase (isomerizing): glmS (SRU_1363).
2) D-Glucosamine 6-phosphate <=> alpha-D-Glucosamine 1-phosphate. Reaction R02060. No gene is listed for this step.
3) alpha-D-Glucosamine 1-phosphate <=> N-Acetyl-alpha-D-glucosamine 1-phosphate. Reaction R05332. No gene is listed for this step.
4) N-Acetyl-alpha-D-glucosamine 1-phosphate <=> UDP-N-acetyl-alpha-D-glucosamine. Reaction R00416. No gene is listed for this step.
5) UDP-N-acetyl-alpha-D-glucosamine <=> UDP-N-acetyl-3-(1-carboxyvinyl)-D-glucosamine. Phosphoenolpyruvate + UDP-N-acetyl-alpha-D-glucosamine <=> UDP-N-acetyl-3-(1-carboxyvinyl)-D-glucosamine + Orthophosphate (R00660, EC 2.5.1.7). Catalysed by UDP-N-acetylglucosamine 1-carboxyvinyltransferase: murA (SRU_1859).
6) UDP-N-acetyl-3-(1-carboxyvinyl)-D-glucosamine <=> UDP-N-acetylmuramate. UDP-N-acetylmuramate + NAD+ <=> UDP-N-acetyl-3-(1-carboxyvinyl)-D-glucosamine + NADH + H+ (R03191, EC 1.3.1.98). Catalysed by UDP-N-acetylmuramate dehydrogenase: murB (SRU_2184). Alternatively: UDP-N-acetylmuramate + NADP+ <=> UDP-N-acetyl-3-(1-carboxyvinyl)-D-glucosamine + NADPH + H+ (R03192, EC 1.3.1.98). Catalysed by UDP-N-acetylmuramate dehydrogenase: murB.

## Phenylalanine biosynthesis, chorismate => phenylpyruvate => phenylalanine (module M00024, partly present)
1) Chorismate <=> Prephenate (R01715, EC 5.4.99.5). Catalysed by chorismate mutase: SRU_0647.
2) Prephenate <=> Phenylpyruvate. Prephenate <=> Phenylpyruvate + H2O + CO2 (R01373, EC 4.2.1.51). Catalysed by prephenate dehydratase: pheA (SRU_1955).
3) Phenylpyruvate <=> L-Phenylalanine. L-Phenylalanine + 2-Oxoglutarate <=> Phenylpyruvate + L-Glutamate (R00694, EC 2.6.1.1, 2.6.1.9). Catalysed by aspartate aminotransferase: SRU_0938; histidinol-phosphate aminotransferase: hisC.

## Tyrosine biosynthesis, chorismate => HPP => tyrosine (module M00025, partly present)
1) Chorismate <=> Prephenate. Reaction R01715 (SRU_0647), as in step 1 of module M00024.
2) Prephenate <=> 3-(4-Hydroxyphenyl)pyruvate. Prephenate + NAD+ <=> 3-(4-Hydroxyphenyl)pyruvate + CO2 + NADH + H+ (R01728, EC 1.3.1.12). Catalysed by prephenate dehydrogenase: tyrA (SRU_1616).
3) 3-(4-Hydroxyphenyl)pyruvate <=> L-Tyrosine. L-Tyrosine + 2-Oxoglutarate <=> 3-(4-Hydroxyphenyl)pyruvate + L-Glutamate (R00734, EC 2.6.1.1, 2.6.1.9). Catalysed by aspartate aminotransferase: SRU_0938; histidinol-phosphate aminotransferase: hisC.

## Coenzyme M biosynthesis (module M00358, partly present)
1) Phosphoenolpyruvate <=> (2R)-O-Phospho-3-sulfolactate. (2R)-O-Phospho-3-sulfolactate <=> Sulfite + Phosphoenolpyruvate (R07476, EC 4.4.1.19). Catalysed by phosphosulfolactate synthase: SRU_0020.
2) (2R)-O-Phospho-3-sulfolactate <=> (2R)-3-Sulfolactate. (2R)-O-Phospho-3-sulfolactate + H2O <=> (2R)-3-Sulfolactate + Orthophosphate (R05789, EC 3.1.3.71). Catalysed by 2-phosphosulfolactate phosphatase: SRU_1618.
3) (2R)-3-Sulfolactate <=> 3-Sulfopyruvate. (2R)-3-Sulfolactate + NAD+ <=> 3-Sulfopyruvate + NADH + H+ (R07136, EC 1.1.1.37). Catalysed by malate dehydrogenase: mdh.
4) 3-Sulfopyruvate <=> Sulfoacetaldehyde. Reaction R05774. No gene is listed for this step.
5) Sulfoacetaldehyde <=> Coenzyme M. Reaction R09153. No gene is listed for this step.

## Methionine degradation (module M00035, partly present)
1) L-Methionine <=> S-Adenosyl-L-methionine. Orthophosphate + Diphosphate + S-Adenosyl-L-methionine <=> ATP + L-Methionine + H2O (R00177, EC 2.5.1.6). Catalysed by S-adenosylmethionine synthetase: metK (SRU_2755).
2) S-Adenosyl-L-methionine <=> S-Adenosyl-L-homocysteine. Reaction R04858. No gene is listed for this step.
3) S-Adenosyl-L-homocysteine <=> L-Homocysteine. S-Adenosyl-L-homocysteine + H2O <=> Adenosine + L-Homocysteine (R00192, EC 3.13.2.1). Catalysed by adenosylhomocysteinase: ahcY (SRU_1139).
4) L-Serine + L-Homocysteine <=> L-Cystathionine. Reaction R01290 (SRU_1123, SRU_2787), as in step 1 of module M00338.

## C1-unit interconversion, prokaryotes (module M00140, partly present)
1) Tetrahydrofolate <=> 5,10-Methylenetetrahydrofolate. Reaction R00945 (glyA), as in step 1 of module M00346.
2) 5,10-Methylenetetrahydrofolate <=> 5,10-Methenyltetrahydrofolate. 5,10-Methylenetetrahydrofolate + NADP+ <=> 5,10-Methenyltetrahydrofolate + NADPH (R01220, EC 1.5.1.5). Catalysed by methylenetetrahydrofolate dehydrogenase (NADP+) / methenyltetrahydrofolate cyclohydrolase: SRU_1839.
3) 5,10-Methenyltetrahydrofolate <=> 10-Formyltetrahydrofolate. 5,10-Methenyltetrahydrofolate + H2O <=> 10-Formyltetrahydrofolate + H+ (R01655, EC 3.5.4.9). Catalysed by methylenetetrahydrofolate dehydrogenase (NADP+) / methenyltetrahydrofolate cyclohydrolase: SRU_1839.
4) 10-Formyltetrahydrofolate <=> Tetrahydrofolate. Reaction R00943. No gene is listed for this step.

## Biotin biosynthesis, pimeloyl-ACP/CoA => biotin (module M00123, partly present)
1) Pimeloyl-[acyl-carrier protein] <=> 8-Amino-7-oxononanoate. Pimeloyl-[acyl-carrier protein] + L-Alanine <=> 8-Amino-7-oxononanoate + Acyl-carrier protein + CO2 (R10124, EC 2.3.1.47). Catalysed by 8-amino-7-oxononanoate synthase: bioF (SRU_0517).
2) New starting compound: Pimeloyl-CoA <=> 8-Amino-7-oxononanoate. Pimeloyl-CoA + L-Alanine <=> 8-Amino-7-oxononanoate + CoA + CO2 (R03210, EC 2.3.1.47). Catalysed by 8-amino-7-oxononanoate synthase: bioF.
3) 8-Amino-7-oxononanoate <=> 7,8-Diaminononanoate. Reaction R03231. No gene is listed for this step.
4) 7,8-Diaminononanoate <=> Dethiobiotin. Reaction R03182. No gene is listed for this step.
5) Dethiobiotin <=> Biotin. Dethiobiotin + Sulfur donor + 2 S-Adenosyl-L-methionine + 2 e- + 2 H+ <=> Biotin + 2 L-Methionine + 2 5'-Deoxyadenosine (R01078, EC 2.8.1.6). Catalysed by biotin synthase: bioB (SRU_0756).

## Assimilatory sulfate reduction, sulfate => H2S (module M00176, partly present)
1) Sulfate <=> Adenylyl sulfate. ATP + Sulfate <=> Diphosphate + Adenylyl sulfate (R00529, EC 2.7.7.4). Catalysed by bifunctional enzyme CysN/CysC: SRU_0581; sulfate adenylyltransferase subunit 2: cysD (SRU_0580).
2) Adenylyl sulfate <=> 3'-Phosphoadenylyl sulfate. ATP + Adenylyl sulfate <=> ADP + 3'-Phosphoadenylyl sulfate (R00509, EC 2.7.1.25). Catalysed by bifunctional enzyme CysN/CysC: SRU_0581.
3) 3'-Phosphoadenylyl sulfate <=> Sulfite. Thioredoxin + 3'-Phosphoadenylyl sulfate <=> Thioredoxin disulfide + Sulfite + Adenosine 3',5'-bisphosphate (R02021, EC 1.8.4.8). Catalysed by phosphoadenosine phosphosulfate reductase: cysH (SRU_0422).
4) Sulfite <=> Hydrogen sulfide. Reaction R00858 or R00859. No gene is listed for this step.

## Isoleucine biosynthesis, pyruvate => 2-oxobutanoate (module M00535, partly present)
1) Pyruvate <=> (R)-2-Methylmalate. Reaction R07399. No gene is listed for this step.
2) (R)-2-Methylmalate <=> 2-Methylmaleate. (R)-2-Methylmalate <=> 2-Methylmaleate + H2O (R03896, EC 4.2.1.35). Catalysed by 3-isopropylmalate/(R)-2-methylmalate dehydratase large subunit: leuC; 3-isopropylmalate/(R)-2-methylmalate dehydratase small subunit: leuD.
3) 2-Methylmaleate <=> D-erythro-3-Methylmalate. 2-Methylmaleate + H2O <=> D-erythro-3-Methylmalate (R03898, EC 4.2.1.35). Catalysed by 3-isopropylmalate/(R)-2-methylmalate dehydratase large subunit: leuC; 3-isopropylmalate/(R)-2-methylmalate dehydratase small subunit: leuD.
4) D-erythro-3-Methylmalate <=> 2-Oxobutanoate. 2-Oxobutanoate + CO2 + NADH + H+ <=> D-erythro-3-Methylmalate + NAD+ (R00994, EC 1.1.1.85). Catalysed by 3-isopropylmalate dehydrogenase: leuB.

## Guanine ribonucleotide degradation, GMP => Urate (module M00959, partly present)
1) GMP <=> Guanosine. GMP + H2O <=> Guanosine + Orthophosphate (R01227, EC 3.1.3.5). Catalysed by 5'-nucleotidase: SRU_1491; 5'/3'-nucleotidase: surE.
2) Guanosine <=> Guanine. Guanosine + Orthophosphate <=> Guanine + alpha-D-Ribose 1-phosphate (R02147, EC 2.4.2.1). Catalysed by purine-nucleoside phosphorylase: SRU_0692, deoD; purine-nucleoside/S-methyl-5'-thioadenosine phosphorylase / adenosine deaminase: SRU_2231.
3) Guanine <=> Xanthine. Guanine + H2O <=> Xanthine + Ammonia (R01676, EC 3.5.4.3). Catalysed by guanine deaminase: SRU_1323.
4) Xanthine <=> Urate. Reaction R02103 or R02107. No gene is listed for this step.

## Thiamine salvage pathway, HMP/HET => TMP (module M00899, partly present)
1) 5-(2-Hydroxyethyl)-4-methylthiazole <=> 4-Methyl-5-(2-phosphooxyethyl)thiazole. Reaction R04448. No gene is listed for this step.
2) New starting compound: 4-Amino-5-hydroxymethyl-2-methylpyrimidine <=> 4-Amino-2-methyl-5-(phosphooxymethyl)pyrimidine. ATP + 4-Amino-5-hydroxymethyl-2-methylpyrimidine <=> ADP + 4-Amino-2-methyl-5-(phosphooxymethyl)pyrimidine (R03471, EC 2.7.1.49). Catalysed by hydroxymethylpyrimidine/phosphomethylpyrimidine kinase: thiD, SRU_1511.
3) 4-Amino-2-methyl-5-(phosphooxymethyl)pyrimidine <=> 4-Amino-5-hydroxymethyl-2-methylpyrimidine diphosphate. Reaction R04509 (thiD, SRU_1511), as in step 7 of module M00895.
4) 4-Amino-5-hydroxymethyl-2-methylpyrimidine diphosphate + 4-Methyl-5-(2-phosphooxyethyl)thiazole <=> Thiamin monophosphate. 4-Amino-5-hydroxymethyl-2-methylpyrimidine diphosphate + 4-Methyl-5-(2-phosphooxyethyl)thiazole <=> Diphosphate + Thiamin monophosphate (R03223, EC 2.5.1.3). Catalysed by thiamine-phosphate pyrophosphorylase: SRU_1236, thiE.

## GABA biosynthesis, eukaryotes, putrescine => GABA (module M00135, partly present)
1) Putrescine <=> N-Acetylputrescine. Reaction R01156. No gene is listed for this step.
2) N-Acetylputrescine <=> N4-Acetylaminobutanal. N-Acetylputrescine + H2O + Oxygen <=> N4-Acetylaminobutanal + Ammonia + Hydrogen peroxide (R04025, EC 1.4.3.4). Catalysed by monoamine oxidase: SRU_0427.
3) N4-Acetylaminobutanal <=> 4-Acetamidobutanoate. N4-Acetylaminobutanal + NAD+ + H2O <=> 4-Acetamidobutanoate + NADH + H+ (R05050, EC 1.2.1.3). Catalysed by aldehyde dehydrogenase (NAD+): SRU_1228, SRU_1456.
4) 4-Acetamidobutanoate <=> 4-Aminobutanoate. Reaction R01987. No gene is listed for this step.

## Galactose degradation, Leloir pathway, galactose => alpha-D-glucose-1P (module M00632, partly present)
1) D-Galactose <=> alpha-D-Galactose. Reaction R10619. No gene is listed for this step.
2) alpha-D-Galactose <=> alpha-D-Galactose 1-phosphate. Reaction R01092. No gene is listed for this step.
3) alpha-D-Galactose 1-phosphate + UDP-glucose <=> UDP-alpha-D-galactose + D-Glucose 1-phosphate. UDP-glucose + alpha-D-Galactose 1-phosphate <=> D-Glucose 1-phosphate + UDP-alpha-D-galactose (R00955, EC 2.7.7.12). Catalysed by UDPglucose--hexose-1-phosphate uridylyltransferase: galT (SRU_1285).
4) UDP-alpha-D-galactose <=> UDP-glucose. UDP-glucose <=> UDP-alpha-D-galactose (R00291, EC 5.1.3.2). Catalysed by UDP-glucose 4-epimerase: SRU_0600, galE (SRU_1772).

## UDP-MurNAc biosynthesis, anhMurNAc => UDP-MurNAc (module M00996, partly present)
1) 1,6-Anhydro-N-acetyl-beta-muramate <=> N-Acetylmuramic acid 6-phosphate. ATP + 1,6-Anhydro-N-acetyl-beta-muramate + H2O <=> ADP + N-Acetylmuramic acid 6-phosphate (R12755, EC 2.7.1.170). Catalysed by anhydro-N-acetylmuramic acid kinase: SRU_2425.
2) N-Acetylmuramic acid 6-phosphate <=> N-Acetylmuramate. Reaction R11785. No gene is listed for this step.
3) N-Acetylmuramate <=> N-Acetylmuramic acid alpha-1-phosphate. Reaction R11024. No gene is listed for this step.
4) N-Acetylmuramic acid alpha-1-phosphate <=> UDP-N-acetylmuramate. N-Acetylmuramic acid alpha-1-phosphate + UTP <=> UDP-N-acetylmuramate + Diphosphate (R11025, EC 2.7.7.99). Catalysed by N-acetyl-alpha-D-muramate 1-phosphate uridylyltransferase: SRU_1325.

## Zeaxanthin biosynthesis, lycopene => beta-carotene => zeaxanthin (module M01045, partly present)
1) Lycopene <=> gamma-Carotene (R05341, EC 5.5.1.19). Catalysed by lycopene beta-cyclase: crtY (SRU_1501).
2) gamma-Carotene <=> beta-Carotene (R03824, EC 5.5.1.19). Catalysed by lycopene beta-cyclase: crtY.
3) beta-Carotene => beta-Cryptoxanthin. Reaction R07558. No gene is listed for this step.
4) beta-Cryptoxanthin => Zeaxanthin. Reaction R07559. No gene is listed for this step.

## Further reactions
* Acetoacetyl-[acp] <=> (3R)-3-Hydroxybutanoyl-[acyl-carrier protein]. (3R)-3-Hydroxybutanoyl-[acyl-carrier protein] + NADP+ <=> Acetoacetyl-[acp] + NADPH + H+ (R04533, EC 1.1.1.100). Catalysed by 3-oxoacyl-[acyl-carrier protein] reductase: fabG, SRU_0947, SRU_2681.
* But-2-enoyl-[acyl-carrier protein] <=> Butyryl-[acp]. Butyryl-[acp] + NAD+ <=> But-2-enoyl-[acyl-carrier protein] + NADH + H+ (R04429, EC 1.3.1.9). Catalysed by enoyl-[acyl-carrier protein] reductase I: fabI.
* But-2-enoyl-[acyl-carrier protein] <=> Butyryl-[acp]. Butyryl-[acp] + NADP+ <=> But-2-enoyl-[acyl-carrier protein] + NADPH + H+ (R04430, EC 1.3.1.10). Catalysed by enoyl-[acyl-carrier protein] reductase I: fabI.
* Butyryl-[acp] + Malonyl-[acyl-carrier protein] <=> 3-Oxohexanoyl-[acp]. Butyryl-[acp] + Malonyl-[acyl-carrier protein] <=> 3-Oxohexanoyl-[acp] + CO2 + Acyl-carrier protein (R04952, EC 2.3.1.179). Catalysed by 3-oxoacyl-[acyl-carrier-protein] synthase II: fabF.
* 3-Oxohexanoyl-[acp] <=> (3R)-3-Hydroxyhexanoyl-[acyl-carrier protein]. (3R)-3-Hydroxyhexanoyl-[acyl-carrier protein] + NADP+ <=> 3-Oxohexanoyl-[acp] + NADPH + H+ (R04953, EC 1.1.1.100). Catalysed by 3-oxoacyl-[acyl-carrier protein] reductase: fabG, SRU_0947, SRU_2681.
* trans-Hex-2-enoyl-[acp] <=> Hexanoyl-[acp]. Hexanoyl-[acp] + NAD+ <=> trans-Hex-2-enoyl-[acp] + NADH + H+ (R04955, EC 1.3.1.9). Catalysed by enoyl-[acyl-carrier protein] reductase I: fabI.
* trans-Hex-2-enoyl-[acp] <=> Hexanoyl-[acp]. Hexanoyl-[acp] + NADP+ <=> trans-Hex-2-enoyl-[acp] + NADPH + H+ (R04956, EC 1.3.1.10). Catalysed by enoyl-[acyl-carrier protein] reductase I: fabI.
* Hexanoyl-[acp] + Malonyl-[acyl-carrier protein] <=> 3-Oxooctanoyl-[acp]. Hexanoyl-[acp] + Malonyl-[acyl-carrier protein] <=> 3-Oxooctanoyl-[acp] + CO2 + Acyl-carrier protein (R04957, EC 2.3.1.179). Catalysed by 3-oxoacyl-[acyl-carrier-protein] synthase II: fabF.
* 3-Oxooctanoyl-[acp] <=> (3R)-3-Hydroxyoctanoyl-[acyl-carrier protein]. (3R)-3-Hydroxyoctanoyl-[acyl-carrier protein] + NADP+ <=> 3-Oxooctanoyl-[acp] + NADPH + H+ (R04536, EC 1.1.1.100). Catalysed by 3-oxoacyl-[acyl-carrier protein] reductase: fabG, SRU_0947, SRU_2681.
* trans-Oct-2-enoyl-[acp] <=> Octanoyl-[acp]. Octanoyl-[acp] + NAD+ <=> trans-Oct-2-enoyl-[acp] + NADH + H+ (R04958, EC 1.3.1.9). Catalysed by enoyl-[acyl-carrier protein] reductase I: fabI.
* trans-Oct-2-enoyl-[acp] <=> Octanoyl-[acp]. Octanoyl-[acp] + NADP+ <=> trans-Oct-2-enoyl-[acp] + NADPH + H+ (R04959, EC 1.3.1.10). Catalysed by enoyl-[acyl-carrier protein] reductase I: fabI.
* Octanoyl-[acp] + Malonyl-[acyl-carrier protein] <=> 3-Oxodecanoyl-[acp]. Octanoyl-[acp] + Malonyl-[acyl-carrier protein] <=> 3-Oxodecanoyl-[acp] + CO2 + Acyl-carrier protein (R04960, EC 2.3.1.179). Catalysed by 3-oxoacyl-[acyl-carrier-protein] synthase II: fabF.
* 3-Oxodecanoyl-[acp] <=> (3R)-3-Hydroxydecanoyl-[acyl-carrier protein]. (3R)-3-Hydroxydecanoyl-[acyl-carrier protein] + NADP+ <=> 3-Oxodecanoyl-[acp] + NADPH (R04534, EC 1.1.1.100). Catalysed by 3-oxoacyl-[acyl-carrier protein] reductase: fabG, SRU_0947, SRU_2681.
* trans-Dec-2-enoyl-[acp] <=> Decanoyl-[acp]. Decanoyl-[acp] + NAD+ <=> trans-Dec-2-enoyl-[acp] + NADH + H+ (R04961, EC 1.3.1.9). Catalysed by enoyl-[acyl-carrier protein] reductase I: fabI.
* trans-Dec-2-enoyl-[acp] <=> Decanoyl-[acp]. Decanoyl-[acp] + NADP+ <=> trans-Dec-2-enoyl-[acp] + NADPH + H+ (R04962, EC 1.3.1.10). Catalysed by enoyl-[acyl-carrier protein] reductase I: fabI.
* Decanoyl-[acp] + Malonyl-[acyl-carrier protein] <=> 3-Oxododecanoyl-[acp]. Decanoyl-[acp] + Malonyl-[acyl-carrier protein] <=> 3-Oxododecanoyl-[acp] + CO2 + Acyl-carrier protein (R04963, EC 2.3.1.179). Catalysed by 3-oxoacyl-[acyl-carrier-protein] synthase II: fabF.
* 3-Oxododecanoyl-[acp] <=> (3R)-3-Hydroxydodecanoyl-[acyl-carrier protein]. (3R)-3-Hydroxydodecanoyl-[acyl-carrier protein] + NADP+ <=> 3-Oxododecanoyl-[acp] + NADPH + H+ (R04964, EC 1.1.1.100). Catalysed by 3-oxoacyl-[acyl-carrier protein] reductase: fabG, SRU_0947, SRU_2681.
* trans-Dodec-2-enoyl-[acp] <=> Dodecanoyl-[acyl-carrier protein]. Dodecanoyl-[acyl-carrier protein] + NAD+ <=> trans-Dodec-2-enoyl-[acp] + NADH + H+ (R04724, EC 1.3.1.9). Catalysed by enoyl-[acyl-carrier protein] reductase I: fabI.
* trans-Dodec-2-enoyl-[acp] <=> Dodecanoyl-[acyl-carrier protein]. Dodecanoyl-[acyl-carrier protein] + NADP+ <=> trans-Dodec-2-enoyl-[acp] + NADPH + H+ (R04725, EC 1.3.1.10). Catalysed by enoyl-[acyl-carrier protein] reductase I: fabI.
* Dodecanoyl-[acyl-carrier protein] + Malonyl-[acyl-carrier protein] <=> 3-Oxotetradecanoyl-[acp]. Dodecanoyl-[acyl-carrier protein] + Malonyl-[acyl-carrier protein] <=> 3-Oxotetradecanoyl-[acp] + CO2 + Acyl-carrier protein (R04726, EC 2.3.1.179). Catalysed by 3-oxoacyl-[acyl-carrier-protein] synthase II: fabF.
* 3-Oxotetradecanoyl-[acp] <=> (3R)-3-Hydroxytetradecanoyl-[acyl-carrier protein]. (3R)-3-Hydroxytetradecanoyl-[acyl-carrier protein] + NADP+ <=> 3-Oxotetradecanoyl-[acp] + NADPH + H+ (R04566, EC 1.1.1.100). Catalysed by 3-oxoacyl-[acyl-carrier protein] reductase: fabG, SRU_0947, SRU_2681.
* trans-Tetradec-2-enoyl-[acp] <=> Tetradecanoyl-[acp]. Tetradecanoyl-[acp] + NAD+ <=> trans-Tetradec-2-enoyl-[acp] + NADH + H+ (R04966, EC 1.3.1.9). Catalysed by enoyl-[acyl-carrier protein] reductase I: fabI.
* trans-Tetradec-2-enoyl-[acp] <=> Tetradecanoyl-[acp]. Tetradecanoyl-[acp] + NADP+ <=> trans-Tetradec-2-enoyl-[acp] + NADPH + H+ (R04967, EC 1.3.1.10). Catalysed by enoyl-[acyl-carrier protein] reductase I: fabI.
* Tetradecanoyl-[acp] + Malonyl-[acyl-carrier protein] <=> 3-Oxohexadecanoyl-[acp]. Tetradecanoyl-[acp] + Malonyl-[acyl-carrier protein] <=> 3-Oxohexadecanoyl-[acp] + CO2 + Acyl-carrier protein (R04968, EC 2.3.1.179). Catalysed by 3-oxoacyl-[acyl-carrier-protein] synthase II: fabF.
* 3-Oxohexadecanoyl-[acp] <=> (3R)-3-Hydroxypalmitoyl-[acyl-carrier protein]. (3R)-3-Hydroxypalmitoyl-[acyl-carrier protein] + NADP+ <=> 3-Oxohexadecanoyl-[acp] + NADPH + H+ (R04543, EC 1.1.1.100). Catalysed by 3-oxoacyl-[acyl-carrier protein] reductase: fabG, SRU_0947, SRU_2681.
* trans-Hexadec-2-enoyl-[acp] <=> Hexadecanoyl-[acp]. Hexadecanoyl-[acp] + NAD+ <=> trans-Hexadec-2-enoyl-[acp] + NADH + H+ (R04969, EC 1.3.1.9). Catalysed by enoyl-[acyl-carrier protein] reductase I: fabI.
* trans-Hexadec-2-enoyl-[acp] <=> Hexadecanoyl-[acp]. Hexadecanoyl-[acp] + NADP+ <=> trans-Hexadec-2-enoyl-[acp] + NADPH + H+ (R04970, EC 1.3.1.10). Catalysed by enoyl-[acyl-carrier protein] reductase I: fabI.
* 3-Hydroxypropionyl-CoA <=> Propenoyl-CoA. 3-Hydroxypropionyl-CoA <=> Propenoyl-CoA + H2O (R03045, EC 4.2.1.17). Catalysed by 3-hydroxyacyl-CoA dehydrogenase / enoyl-CoA hydratase / 3-hydroxybutyryl-CoA epimerase: yfcX.
* Propenoyl-CoA <=> Propanoyl-CoA. Propanoyl-CoA + NADP+ <=> Propenoyl-CoA + NADPH + H+ (R00919, EC 1.3.1.-). Catalysed by acrylyl-CoA reductase (NADPH): SRU_1372.
* Propanoyl-CoA <=> (S)-Methylmalonyl-CoA. ATP + Propanoyl-CoA + HCO3- <=> ADP + Orthophosphate + (S)-Methylmalonyl-CoA (R01859, EC 6.4.1.3). Catalysed by propionyl-CoA carboxylase beta subunit: pccB (SRU_2246).
* (R)-Methylmalonyl-CoA <=> Succinyl-CoA (R00833, EC 5.4.99.2). Catalysed by methylmalonyl-CoA mutase: SRU_1791, mutA (SRU_1792).
* 7,9,12-Octaketide intermediate 3 <=> Octaketide bicyclic intermediate. 7,9,12-Octaketide intermediate 3 <=> Octaketide bicyclic intermediate + H2O (R09305, EC 4.-.-.-). Catalysed by cyclase: SRU_1352.
* OPC8-CoA <=> trans-2-Enoyl-OPC8-CoA. OPC8-CoA + FAD <=> trans-2-Enoyl-OPC8-CoA + FADH2 (R07888, EC 1.3.3.6). Catalysed by acyl-CoA oxidase: SRU_1701.
* 3-Oxo-OPC8-CoA <=> OPC6-CoA. OPC6-CoA + Acetyl-CoA <=> CoA + 3-Oxo-OPC8-CoA (R07891, EC 2.3.1.16). Catalysed by acetyl-CoA acyltransferase: atoB, hadHB.
* OPC6-CoA <=> trans-2-Enoyl-OPC6-CoA. OPC6-CoA + FAD <=> trans-2-Enoyl-OPC6-CoA + FADH2 (R07892, EC 1.3.3.6). Catalysed by acyl-CoA oxidase: SRU_1701.
* 3-Oxo-OPC6-CoA <=> OPC4-CoA. OPC4-CoA + Acetyl-CoA <=> CoA + 3-Oxo-OPC6-CoA (R07895, EC 2.3.1.16). Catalysed by acetyl-CoA acyltransferase: atoB, hadHB.
* OPC4-CoA <=> trans-2-Enoyl-OPC4-CoA. OPC4-CoA + FAD <=> trans-2-Enoyl-OPC4-CoA + FADH2 (R07896, EC 1.3.3.6). Catalysed by acyl-CoA oxidase: SRU_1701.
* 3-Oxo-OPC4-CoA <=> (+)-7-Isojasmonic acid CoA. (+)-7-Isojasmonic acid CoA + Acetyl-CoA <=> CoA + 3-Oxo-OPC4-CoA (R07899, EC 2.3.1.16). Catalysed by acetyl-CoA acyltransferase: atoB, hadHB.
* L-Tyrosine <=> 4-Coumarate. L-Tyrosine <=> 4-Coumarate + Ammonia (R00737, EC 4.3.1.23). Catalysed by tyrosine ammonia-lyase: SRU_0717.
* (R)-3-Hydroxybutanoyl-CoA <=> Crotonoyl-CoA. (R)-3-Hydroxybutanoyl-CoA <=> Crotonoyl-CoA + H2O (R03027, EC 4.2.1.55). Catalysed by 3-hydroxybutyryl-CoA dehydratase: SRU_0069.
* 2-Oxoglutarate <=> L-Glutamate. L-Glutamate + NADP+ + H2O <=> 2-Oxoglutarate + Ammonia + NADPH + H+ (R00248, EC 1.4.1.13, 1.4.1.3). Catalysed by glutamate dehydrogenase (NAD(P)+): gdhA (SRU_0505), SRU_2255; glutamate synthase (NADPH) large chain: gltB (SRU_1169); glutamate synthase (NADPH) small chain: gltD (SRU_1170).
* D-Erythrose 4-phosphate + Glycerone phosphate <=> Sedoheptulose 1,7-bisphosphate. Sedoheptulose 1,7-bisphosphate <=> Glycerone phosphate + D-Erythrose 4-phosphate (R01829, EC 4.1.2.13). Catalysed by fructose-bisphosphate aldolase, class I: SRU_1906.
* 5'-Methylthioadenosine <=> 5-Methylthio-D-ribose. 5'-Methylthioadenosine + H2O <=> Adenine + 5-Methylthio-D-ribose (R01401, EC 3.2.2.9). Catalysed by adenosylhomocysteine nucleosidase: mtnN (SRU_1556), SRU_2095.
* 5'-Methylthioadenosine <=> S-Methyl-5-thio-D-ribose 1-phosphate. 5'-Methylthioadenosine + Orthophosphate <=> Adenine + S-Methyl-5-thio-D-ribose 1-phosphate (R01402, EC 2.4.2.28). Catalysed by 5'-methylthioadenosine phosphorylase: mtap (SRU_2160); purine-nucleoside/S-methyl-5'-thioadenosine phosphorylase / adenosine deaminase: SRU_2231.
* (S)-3-Hydroxy-3-methylglutaryl-CoA <=> (R)-Mevalonate. (R)-Mevalonate + CoA + 2 NADP+ <=> (S)-3-Hydroxy-3-methylglutaryl-CoA + 2 NADPH + 2 H+ (R02082, EC 1.1.1.34). Catalysed by hydroxymethylglutaryl-CoA reductase (NADPH): SRU_2422.
* 5-Oxopentanoate <=> Glutarate. 5-Oxopentanoate + NAD+ + H2O <=> Glutarate + NADH + H+ (R02401, EC 1.2.1.20). Catalysed by succinate-semialdehyde dehydrogenase / glutarate-semialdehyde dehydrogenase: SRU_1344.
* (S)-2-Hydroxyglutarate <=> 2-Oxoglutarate. (S)-2-Hydroxyglutarate + Quinone <=> 2-Oxoglutarate + Hydroquinone (R12217, EC 1.1.5.13). Catalysed by (S)-2-hydroxyglutarate dehydrogenase: SRU_2768.
* Glutaryl-CoA <=> Crotonoyl-CoA. Glutaryl-CoA + Electron-transferring flavoprotein <=> Crotonoyl-CoA + Reduced electron-transferring flavoprotein + CO2 (R02488, EC 1.3.8.6). Catalysed by glutaryl-CoA dehydrogenase: gcdH (SRU_0115), SRU_1116.
* UDP-2,3-bis(3-hydroxytetradecanoyl)glucosamine <=> Lipid X. UDP-2,3-bis(3-hydroxytetradecanoyl)glucosamine + H2O <=> UMP + Lipid X (R04549, EC 3.6.1.54). Catalysed by UDP-2,3-diacylglucosamine hydrolase: SRU_0685.
* 2-Phosphoglycolate <=> Glycolate. 2-Phosphoglycolate + H2O <=> Glycolate + Orthophosphate (R01334, EC 3.1.3.18). Catalysed by phosphoglycolate phosphatase: SRU_1636.
* Uridine <=> alpha-D-Ribose 1-phosphate. Uridine + Orthophosphate <=> Uracil + alpha-D-Ribose 1-phosphate (R01876, EC 2.4.2.2). Catalysed by pyrimidine-nucleoside phosphorylase: pyn (SRU_1163).
* 2-Methoxy-6-all-trans-polyprenyl-1,4-benzoquinol <=> 5-Methoxy-2-methyl-3-(all-trans-polyprenyl)benzene-1,4-diol. S-Adenosyl-L-methionine + 2-Methoxy-6-all-trans-polyprenyl-1,4-benzoquinol <=> S-Adenosyl-L-homocysteine + 5-Methoxy-2-methyl-3-(all-trans-polyprenyl)benzene-1,4-diol (R09737, EC 2.1.1.201). Catalysed by demethylmenaquinone methyltransferase / 2-methoxy-6-polyprenyl-1,4-benzoquinol methylase: ubiE.
* D-Glucuronate <=> L-Gulonate. L-Gulonate + NADP+ <=> D-Glucuronate + NADPH + H+ (R01481, EC 1.1.1.2). Catalysed by alcohol dehydrogenase (NADP+): SRU_1267.
* D-Xylulose <=> D-Xylulose 5-phosphate. ATP + D-Xylulose <=> ADP + D-Xylulose 5-phosphate (R01639, EC 2.7.1.17). Catalysed by xylulokinase: SRU_0981.
* Cob(II)yrinate a,c diamide <=> Adenosyl cobyrinate a,c diamide. 2 ATP + 2 Cob(II)yrinate a,c diamide + [Reduced NADPH---hemoprotein reductase] <=> 2 Triphosphate + 2 Adenosyl cobyrinate a,c diamide + [Oxidized NADPH---hemoprotein reductase] (R12184, EC 2.5.1.17). Catalysed by cob(I)alamin adenosyltransferase: SRU_1294.
* 5-Carboxy-2-pentenoyl-CoA <=> (3S)-3-Hydroxyadipyl-CoA. 5-Carboxy-2-pentenoyl-CoA + H2O <=> (3S)-3-Hydroxyadipyl-CoA (R06942, EC 4.2.1.17). Catalysed by 3-hydroxyacyl-CoA dehydrogenase / enoyl-CoA hydratase / 3-hydroxybutyryl-CoA epimerase: yfcX.
* (3S)-3-Hydroxyadipyl-CoA <=> 3-Oxoadipyl-CoA. (3S)-3-Hydroxyadipyl-CoA + NAD+ <=> 3-Oxoadipyl-CoA + NADH + H+ (R06941, EC 1.1.1.157, 1.1.1.35). Catalysed by 3-hydroxybutyryl-CoA dehydrogenase: SRU_1413; 3-hydroxyacyl-CoA dehydrogenase / enoyl-CoA hydratase / 3-hydroxybutyryl-CoA epimerase: yfcX.
* 3-Oxoadipyl-CoA <=> Succinyl-CoA. Succinyl-CoA + Acetyl-CoA <=> CoA + 3-Oxoadipyl-CoA (R00829, EC 2.3.1.16). Catalysed by acetyl-CoA acyltransferase: atoB, hadHB.
* L-Leucine <=> 4-Methyl-2-oxopentanoate. L-Leucine + 2-Oxoglutarate <=> 4-Methyl-2-oxopentanoate + L-Glutamate (R01090, EC 2.6.1.42). Catalysed by branched-chain amino acid aminotransferase: ilvE.
* 4-Methyl-2-oxopentanoate + Thiamin diphosphate <=> 3-Methyl-1-hydroxybutyl-ThPP + CO2 (R07601, EC 1.2.4.4). Catalysed by 2-oxoisovalerate dehydrogenase E1 component: SRU_0576, SRU_1966.
* 3-Methyl-1-hydroxybutyl-ThPP + Enzyme N6-(lipoyl)lysine <=> [Dihydrolipoyllysine-residue (2-methylpropanoyl)transferase] S-(3-methylbutanoyl)dihydrolipoyllysine + Thiamin diphosphate (R07602, EC 1.2.4.4). Catalysed by 2-oxoisovalerate dehydrogenase E1 component: SRU_0576, SRU_1966.
* (S)-3-Hydroxy-3-methylglutaryl-CoA <=> Acetoacetate. (S)-3-Hydroxy-3-methylglutaryl-CoA <=> Acetyl-CoA + Acetoacetate (R01360, EC 4.1.3.4). Catalysed by hydroxymethylglutaryl-CoA lyase: SRU_1246.
* GDP-mannose <=> GDP-L-galactose (R00889, EC 5.1.3.18). Catalysed by GDP-D-mannose 3', 5'-epimerase: SRU_0618.
* Oxaloacetate <=> L-Aspartate. L-Aspartate + 2-Oxoglutarate <=> Oxaloacetate + L-Glutamate (R00355, EC 2.6.1.1). Catalysed by aspartate aminotransferase: SRU_0938.
* (6Z,9Z,12Z,15Z,18Z,21Z)-Tetracosahexaenoyl-CoA => (2E,6Z,9Z,12Z,15Z,18Z,21Z)-Tetracosaheptaenoyl-CoA. (6Z,9Z,12Z,15Z,18Z,21Z)-Tetracosahexaenoyl-CoA + Oxygen <=> (2E,6Z,9Z,12Z,15Z,18Z,21Z)-Tetracosaheptaenoyl-CoA + Hydrogen peroxide (R07934, EC 1.3.3.6). Catalysed by acyl-CoA oxidase: SRU_1701.
